# Cardiolipin Biosynthesis CL(12:0/a-13:0/19:0/i-19:0) (SMP0266177)

Organism: Mus musculus
Category: Metabolite Pathway / Metabolic

## Summary
Cardiolipin (CL) is an important component of the inner mitochondrial membrane where it constitutes about 20% of the total lipid composition. It is essential for the optimal function of numerous enzymes that are involved in mitochondrial energy metabolism (Wikipedia). Cardiolipin biosynthesis occurs mainly in the mitochondria, but there also exists an alternative synthesis route for CDP-diacylglycerol that takes place in the endoplasmic reticulum. This second route may supplement this pathway. All membrane-localized enzymes are coloured dark green in the image. First, dihydroxyacetone phosphate (or glycerone phosphate) from glycolysis is used by the cytosolic enzyme glycerol-3-phosphate dehydrogenase [NAD(+)] to synthesize sn-glycerol 3-phosphate. Second, the mitochondrial outer membrane enzyme glycerol-3-phosphate acyltransferase esterifies an acyl-group to the sn-1 position of sn-glycerol 3-phosphate to form 1-acyl-sn-glycerol 3-phosphate (lysophosphatidic acid or LPA). Third, the enzyme 1-acyl-sn-glycerol-3-phosphate acyltransferase converts LPA into phosphatidic acid (PA or 1,2-diacyl-sn-glycerol 3-phosphate) by esterifying an acyl-group to the sn-2 position of the glycerol backbone. PA is then transferred to the inner mitochondrial membrane to continue cardiolipin synthesis. Fourth, magnesium-dependent phosphatidate cytidylyltransferase catalyzes the conversion of PA into CDP-diacylglycerol. Fifth, CDP-diacylglycerol--glycerol-3-phosphate 3-phosphatidyltransferase synthesizes phosphatidylglycerophosphate (PGP). Sixth, phosphatidylglycerophosphatase and protein-tyrosine phosphatase dephosphorylates PGP to form phosphatidylglycerol (PG). Last, cardiolipin synthase catalyzes the synthesis of cardiolipin by transferring a phosphatidyl group from a second CDP-diacylglycerol to PG. It requires a divalent metal cation cofactor.

## References
PMID 3027100, PMID 3755721, PMID 3015943, PMID 1721057, PMID 16682971, PMID 16141072